Cardiolipin Biosynthesis CL(18:4(6Z,9Z,12Z,15Z)/22:6(4Z,7Z,10Z,13Z,16Z,19Z)/22:5(7Z,10Z,13Z,16Z,19Z)/22:5(7Z,10Z,13Z,16Z,19Z)) (SMP0256029)

Organism: Homo sapiens
Category: Metabolite Pathway / Metabolic

Description
Cardiolipin (CL) is an important component of the inner mitochondrial membrane where it constitutes about 20% of the total lipid composition. It is essential for the optimal function of numerous enzymes that are involved in mitochondrial energy metabolism (Wikipedia). Cardiolipin biosynthesis occurs mainly in the mitochondria, but there also exists an alternative synthesis route for CDP-diacylglycerol that takes place in the endoplasmic reticulum. This second route may supplement this pathway. All membrane-localized enzymes are coloured dark green in the image. First, dihydroxyacetone phosphate (or glycerone phosphate) from glycolysis is used by the cytosolic enzyme glycerol-3-phosphate dehydrogenase [NAD(+)] to synthesize sn-glycerol 3-phosphate. Second, the mitochondrial outer membrane enzyme glycerol-3-phosphate acyltransferase esterifies an acyl-group to the sn-1 position of sn-glycerol 3-phosphate to form 1-acyl-sn-glycerol 3-phosphate (lysophosphatidic acid or LPA). Third, the enzyme 1-acyl-sn-glycerol-3-phosphate acyltransferase converts LPA into phosphatidic acid (PA or 1,2-diacyl-sn-glycerol 3-phosphate) by esterifying an acyl-group to the sn-2 position of the glycerol backbone. PA is then transferred to the inner mitochondrial membrane to continue cardiolipin synthesis. Fourth, magnesium-dependent phosphatidate cytidylyltransferase catalyzes the conversion of PA into CDP-diacylglycerol. Fifth, CDP-diacylglycerol--glycerol-3-phosphate 3-phosphatidyltransferase synthesizes phosphatidylglycerophosphate (PGP). Sixth, phosphatidylglycerophosphatase and protein-tyrosine phosphatase dephosphorylates PGP to form phosphatidylglycerol (PG). Last, cardiolipin synthase catalyzes the synthesis of cardiolipin by transferring a phosphatidyl group from a second CDP-diacylglycerol to PG. It requires a divalent metal cation cofactor.

References
PMID 16678169, PMID 21173190, PMID 22409430, PMID 18238778, PMID 24549054, PMID 7772607, PMID 14702039, PMID 17974005